Path2Models BMID000000141365: Fatty acid biosynthesis
Organism: Marinomonas posidonica (strain CECT 7376 / NCIMB 14433 / IVIA-Po-181)
28 reactions and 18 genes.
The model assigns no subsystems; reactions are grouped by the KEGG pathway of their KEGG reaction, so a group may be only a fragment of its pathway. Arrows are two-way because the pipeline did not curate directions.

1. R07764 (MNXR148_i), EC 4.2.1.134
   H2O + (2E)-Octadecenoyl-[acp] <=> 3-Hydroxyoctadecanoyl-[acp]  (intracellular)
   Genes: Mar181_2619

2. R07763 (MNXR192_i), EC 1.1.1.100
   H(+) + 3-Oxostearoyl-[acp] + NADPH <=> 3-Hydroxyoctadecanoyl-[acp] + NADP(+)  (intracellular)
   Genes: Mar181_0546 or Mar181_1855 or Mar181_3160

3. (3R)-3-Hydroxypalmitoyl-[acyl-carrier-protein]:NADP+ oxidoreductase (MNXR190_i), EC 1.1.1.100, 2.3.1.85, 2.3.1.86
   H(+) + 3-oxopalmitoyl-[acyl-carrier protein] + NADPH <=> (3R)-3-Hydroxypalmitoyl-[acyl-carrier protein] + NADP(+)  (intracellular)
   Genes: Mar181_0546 or Mar181_1855 or Mar181_3160

4. (3R)-3-Hydroxypalmitoyl-[acyl-carrier-protein] hydro-lyase (MNXR146_i), EC 2.3.1.85, 2.3.1.86, 4.2.1.59, 4.2.1.61
   H2O + trans-Hexadec-2-enoyl-[acp] <=> (3R)-3-Hydroxypalmitoyl-[acyl-carrier protein]  (intracellular)
   Genes: Mar181_2619 or Mar181_3308

5. (3R)-3-Hydroxytetradecanoyl-[acyl-carrier-protein]:NADP+ oxidoreductase (MNXR188_i), EC 1.1.1.100, 2.3.1.85, 2.3.1.86
   H(+) + 3-Oxotetradecanoyl-[acp] + NADPH <=> (3R)-3-Hydroxytetradecanoyl-[acyl-carrier protein] + NADP(+)  (intracellular)
   Genes: Mar181_0546 or Mar181_1855 or Mar181_3160

6. (3R)-3-Hydroxypalmitoyl-[acyl-carrier-protein] hydro-lyase (MNXR144_i), EC 2.3.1.85, 2.3.1.86, 4.2.1.59, 4.2.1.61
   H2O + trans-Tetradec-2-enoyl-[acp] <=> (3R)-3-Hydroxytetradecanoyl-[acyl-carrier protein]  (intracellular)
   Genes: Mar181_2619 or Mar181_3308

7. (3R)-3-Hydroxydodecanoyl-[acyl-carrier-protein]:NADP+ oxidoreductase (MNXR186_i), EC 1.1.1.100, 2.3.1.85, 2.3.1.86
   H(+) + 3-Oxododecanoyl-[acp] + NADPH <=> (R)-3-Hydroxydodecanoyl-[acp] + NADP(+)  (intracellular)
   Genes: Mar181_0546 or Mar181_1855 or Mar181_3160

8. (3R)-3-Hydroxybutanoyl-[acyl-carrier-protein] hydro-lyase (MNXR142_i), EC 2.3.1.85, 2.3.1.86, 4.2.1.58, 4.2.1.59, 4.2.1.60, 4.2.1.61
   H2O + trans-Dodec-2-enoyl-[acp] <=> (R)-3-Hydroxydodecanoyl-[acp]  (intracellular)
   Genes: Mar181_2619 or Mar181_3308

9. (3R)-3-Hydroxydecanoyl-[acyl-carrier-protein]:NADP+ oxidoreductase (MNXR185_i), EC 1.1.1.100, 2.3.1.85, 2.3.1.86
   H(+) + 3-Oxodecanoyl-[acp] + NADPH <=> (3R)-3-Hydroxydecanoyl-[acyl-carrier protein] + NADP(+)  (intracellular)
   Genes: Mar181_0546 or Mar181_1855 or Mar181_3160

10. (3R)-3-Hydroxybutanoyl-[acyl-carrier-protein] hydro-lyase (MNXR141_i), EC 2.3.1.85, 2.3.1.86, 4.2.1.58, 4.2.1.59, 4.2.1.60, 4.2.1.61
   H2O + trans-Dec-2-enoyl-[acp] <=> (3R)-3-Hydroxydecanoyl-[acyl-carrier protein]  (intracellular)
   Genes: Mar181_2619 or Mar181_3308

11. (3R)-3-Hydroxyoctanoyl-[acyl-carrier-protein]:NADP+ oxidoreductase (MNXR196_i), EC 1.1.1.100, 2.3.1.85, 2.3.1.86
   H(+) + 3-Oxooctanoyl-[acp] + NADPH <=> (3R)-3-Hydroxyoctanoyl-[acyl-carrier protein] + NADP(+)  (intracellular)
   Genes: Mar181_0546 or Mar181_1855 or Mar181_3160

12. (3R)-3-Hydroxybutanoyl-[acyl-carrier-protein] hydro-lyase (MNXR152_i), EC 2.3.1.85, 2.3.1.86, 4.2.1.58, 4.2.1.59, 4.2.1.61
   H2O + trans-Oct-2-enoyl-[acp] <=> (3R)-3-Hydroxyoctanoyl-[acyl-carrier protein]  (intracellular)
   Genes: Mar181_2619 or Mar181_3308

13. (3R)-3-Hydroxyhexanoyl-[acyl-carrier-protein]:NADP+ oxidoreductase (MNXR195_i), EC 1.1.1.100, 2.3.1.85, 2.3.1.86
   H(+) + 3-Oxohexanoyl-[acp] + NADPH <=> (R)-3-Hydroxyhexanoyl-[acp] + NADP(+)  (intracellular)
   Genes: Mar181_0546 or Mar181_1855 or Mar181_3160

14. (3R)-3-Hydroxybutanoyl-[acyl-carrier-protein] hydro-lyase (MNXR151_i), EC 2.3.1.85, 2.3.1.86, 4.2.1.58, 4.2.1.59
   H2O + trans-Hex-2-enoyl-[acp] <=> (R)-3-Hydroxyhexanoyl-[acp]  (intracellular)
   Genes: Mar181_2619 or Mar181_3308

15. (3R)-3-Hydroxybutanoyl-[acyl-carrier protein]:NADP+ oxidoreductase (MNXR15709_i), EC 1.1.1.100, 2.3.1.85, 2.3.1.86
   H(+) + acetoacetyl-[acyl-carrier protein] + NADPH <=> NADP(+) + (3R)-3-Hydroxybutanoyl-[acyl-carrier protein]  (intracellular)
   Genes: Mar181_0546 or Mar181_1855 or Mar181_3160

16. (3R)-3-Hydroxybutanoyl-[acyl-carrier-protein] hydro-lyase (MNXR7646_i), EC 4.2.1.58, 4.2.1.59
   H2O + But-2-enoyl-[acyl-carrier protein] <=> (3R)-3-Hydroxybutanoyl-[acyl-carrier protein]  (intracellular)
   Genes: Mar181_2619 or Mar181_3308

17. Palmitate:CoA ligase (AMP-forming) (MNXR2003_i), EC 6.2.1.12, 6.2.1.3
   diphosphate(3-) + AMP + palmitoyl-CoA <=> palmitate + CoA + ATP  (intracellular)
   Genes: Mar181_2197 or Mar181_2373 or MetaCyc_GI6N_3555_MONOMER

18. R07762 (MNXR36453_i), EC 2.3.1.179, 2.3.1.199, 2.3.1.41
   CO(2) + 3-Oxostearoyl-[acp] + holo-[acyl-carrier protein] <=> carboxyacetyl-[acyl-carrier protein] + palmitoyl-[acyl-carrier protein]  (intracellular)
   Genes: Mar181_0021 or Mar181_0545 or Mar181_1853 or Mar181_0548 or Mar181_3309

19. Tetradecanoyl-[acyl-carrier protein]:malonyl-[acyl-carrier-protein] C-acyltransferase (decarboxylating) (MNXR36129_i), EC 2.3.1.179, 2.3.1.180, 2.3.1.41, 2.3.1.85, 2.3.1.86
   CO(2) + 3-oxopalmitoyl-[acyl-carrier protein] + holo-[acyl-carrier protein] <=> carboxyacetyl-[acyl-carrier protein] + myristoyl-[acyl-carrier protein]  (intracellular)
   Genes: Mar181_0021 or Mar181_0545 or Mar181_1853 or Mar181_0548 or Mar181_3309

20. dodecanoyl-[acyl-carrier-protein]:malonyl-[acyl-carrier-protein] C-acyltransferase (decarboxylating) (MNXR54913_i), EC 2.3.1.179, 2.3.1.180, 2.3.1.41, 2.3.1.85, 2.3.1.86
   CO(2) + 3-Oxotetradecanoyl-[acp] + holo-[acyl-carrier protein] <=> carboxyacetyl-[acyl-carrier protein] + a dodecanoyl-[acp]  (intracellular)
   Genes: Mar181_0021 or Mar181_0545 or Mar181_1853 or Mar181_0548 or Mar181_3309

21. Dodecanoyl-[acyl-carrier-protein] hydrolase (MNXR36855_i), EC 3.1.2.14, 3.1.2.21
   H2O + a dodecanoyl-[acp] <=> H(+) + laurate + holo-[acyl-carrier protein]  (intracellular)

22. Decanoyl-[acyl-carrier protein]:malonyl-[acyl-carrier-protein] C-acyltransferase (decarboxylating) (MNXR36128_i), EC 2.3.1.179, 2.3.1.180, 2.3.1.41, 2.3.1.85, 2.3.1.86
   CO(2) + 3-Oxododecanoyl-[acp] + holo-[acyl-carrier protein] <=> decanoyl-[acyl-carrier protein] + carboxyacetyl-[acyl-carrier protein]  (intracellular)
   Genes: Mar181_0021 or Mar181_0545 or Mar181_1853 or Mar181_0548 or Mar181_3309

23. Octanoyl-[acyl-carrier protein]:malonyl-[acyl-carrier-protein] C-acyltransferase (decarboxylating) (MNXR36127_i), EC 2.3.1.179, 2.3.1.180, 2.3.1.41, 2.3.1.85, 2.3.1.86
   CO(2) + 3-Oxodecanoyl-[acp] + holo-[acyl-carrier protein] <=> carboxyacetyl-[acyl-carrier protein] + octanoyl-[acyl-carrier protein]  (intracellular)
   Genes: Mar181_0021 or Mar181_0545 or Mar181_1853 or Mar181_0548 or Mar181_3309

24. hexanoyl-[acyl-carrier protein]:malonyl-[acyl-carrier-protein] C-acyltransferase (decarboxylating) (MNXR36126_i), EC 2.3.1.179, 2.3.1.180, 2.3.1.41, 2.3.1.85, 2.3.1.86
   CO(2) + 3-Oxooctanoyl-[acp] + holo-[acyl-carrier protein] <=> carboxyacetyl-[acyl-carrier protein] + Hexanoyl-[acp]  (intracellular)
   Genes: Mar181_0021 or Mar181_0545 or Mar181_1853 or Mar181_0548 or Mar181_3309

25. butyryl-[acyl-carrier protein]:malonyl-[acyl-carrier-protein] C-acyltransferase (decarboxylating) (MNXR36125_i), EC 2.3.1.179, 2.3.1.180, 2.3.1.41, 2.3.1.85, 2.3.1.86
   CO(2) + 3-Oxohexanoyl-[acp] + holo-[acyl-carrier protein] <=> carboxyacetyl-[acyl-carrier protein] + Butyryl-[acp]  (intracellular)
   Genes: Mar181_0021 or Mar181_0545 or Mar181_1853 or Mar181_0548 or Mar181_3309

26. Malonyl-CoA:[acyl-carrier-protein] S-malonyltransferase (MNXR35619_i), EC 2.3.1.0, 2.3.1.39, 2.3.1.85, 2.3.1.86
   CoA + carboxyacetyl-[acyl-carrier protein] <=> malonyl-CoA(5-) + holo-[acyl-carrier protein]  (intracellular)
   Genes: Mar181_1856

27. Acyl-[acyl-carrier-protein]:malonyl-[acyl-carrier-protein] C-acyltransferase (decarboxylating) (MNXR36022_i), EC 2.3.1.179, 2.3.1.180, 2.3.1.41, 2.3.1.85, 2.3.1.86
   acetyl-[acyl-carrier protein] + carboxyacetyl-[acyl-carrier protein] <=> acetoacetyl-[acyl-carrier protein] + CO(2) + holo-[acyl-carrier protein]  (intracellular)
   Genes: Mar181_0548 or Mar181_3309 or Mar181_0021 or Mar181_0545 or Mar181_1853

28. Acetyl-CoA:carbon-dioxide ligase (ADP-forming) (MNXR358_i), EC 6.4.1.2
   H(+) + malonyl-CoA(5-) + ADP + phosphate <=> acetyl-CoA(4-) + ATP + bicarbonate  (intracellular)
   Genes: Mar181_1079 or Mar181_1080 or Mar181_1606 or Mar181_2614